agita_genomic (mishakula-group/Dechloromonas_agitata_GSM): Sulfur metabolism
Organism: an organism or community that the file does not name
4 reactions and 5 genes.
The model file names no subsystems; reactions are grouped by the subsystem or pathway that their identifiers have in BiGG, VMH, KEGG or MetaCyc, so a group may be only a fragment of its pathway.

- H2O0 [agitata_c] + 3-phosphoadenylylsulfate0 [agitata_c] + 0.01 agitata_PAPSSH_agitata_c upper bound [fraction_reaction] -> 2 H+0 [agitata_c] + Adenosine 3-5-bisphosphate0 [agitata_c] + Sulfate0 [agitata_c]. 3'-phosphoadenylyl-sulfate sulfohydrolase (EC 3.6.1.9, 3.6.1.12, 3.6.1.65), encoded by agitata_NZ_KI912532_1_3502391_3501948 or agitata_NZ_KI912532_1_676148_675546.
- H2O0 [agitata_c] + Homocysteine0 [agitata_c] + 0.01 agitata_rxn00949_agitata_c0_agitata_c upper bound [fraction_reaction] -> 2-Oxobutyrate0 [agitata_c] + H2S0 [agitata_c] + H+0 [agitata_c] + NH30 [agitata_c]. L-homocysteine hydrogen-sulfide-lyase (deaminating; 2-oxobutanoate-forming) (EC 4.4.1.2), encoded by agitata_NZ_KI912532_1_3148536_3149792 or agitata_NZ_KI912532_1_89993_88911.
- APS0 [agitata_c] + trdrd0 [agitata_c] + 0.01 agitata_APSR_agitata_c upper bound [fraction_reaction] -> AMP0 [agitata_c] + H+0 [agitata_c] + Sulfite0 [agitata_c] + trdox0 [agitata_c]. AMP,sulfite:thioredoxin-disulfide oxidoreductase(adenosine-5'-phosphosulfate-forming) (EC 1.8.4.10), encoded by agitata_NZ_KI912532_1_2192727_2192050.
- HCN0 [agitata_c] + H2S2O30 [agitata_c] + 0.01 agitata_rxn01416_agitata_c0_agitata_c upper bound [fraction_reaction] -> H+0 [agitata_c] + Sulfite0 [agitata_c] + Thiocyanate0 [agitata_c]. thiosulfate:cyanide sulfurtranserase (EC 2.8.1.1), no gene assigned.